Paenibacillus_polymyxa_IIF5SW_B3 (RamanLab/Metabolic-Modelling-of-the-ISS-Microbiome): Inositol phosphate metabolism
Organism: Paenibacillus polymyxa
3 reactions and 2 genes.
The model file names no subsystems; reactions are grouped by the subsystem or pathway that their identifiers have in BiGG, VMH, KEGG or MetaCyc, so a group may be only a fragment of its pathway.

1. 1D-myo-Inositol 1-phosphate phosphohydrolase, EC 3.1.3.25
   H2O + Inositol 1-phosphate → Phosphate + L-Inositol  (cytosol)
   Genes: HUN97_22275

2. 1D-myo-Inositol 4-phosphate phosphohydrolase, EC 3.1.3.25
   H2O + Inositol 4-phosphate → Phosphate + L-Inositol  (cytosol)
   Genes: HUN97_22275

3. 2,4,6/3,5-Pentahydroxycyclohexanone hydro-lyase, EC 4.2.1.44
   2-Inosose → H2O + DKDI  (cytosol)
   Genes: HUN97_11185